glucose degradation (oxidative) in an organism or community that the file does not name
Subsystem of filtered-Reactions.tbl (DriesClose/Validation-PaRMMoSaHN), a genome-scale metabolic model of an organism or community that the file does not name. It holds 3 reactions and 2 genes.

reaction | equation | compartment | EC | gene rule | PMID
ATP:2-dehydro-D-gluconate 6-phosphate | ATP + 2-Dehydro-D-gluconate → ADP + 6-Phospho-2-dehydro-D-gluconate | cytosol | 2.7.1.13 | EABAIN_08785 | -
6-Phospho-2-dehydro-D-gluconate:NAD+ 2-oxidoreductase | NADH + 6-Phospho-2-dehydro-D-gluconate → NAD + 6-Phospho-D-gluconate | cytosol | 1.1.1.43 | EABAIN_12165 | -
6-phospho-D-gluconate:NADP+ 2-oxidoreductase | NADPH + 6-Phospho-2-dehydro-D-gluconate → NADP + 6-Phospho-D-gluconate | cytosol | 1.1.1.43 | EABAIN_12165 | -

Genes: EABAIN_12165, EABAIN_08785